# Ubiquinone and other terpenoid-quinone biosynthesis - Shewanella sp. Arc9-LZ
KEGG pathway shea00130
Organism: Shewanella sp. Arc9-LZ (Prokaryotes > Bacteria > other Gammaproteobacteria > Shewanella)
Genes are placed on KEGG's reference pathway by orthology. The organism may not use every step.
Class: Metabolism > Metabolism of cofactors and vitamins

Ubiquinone (UQ), also called coenzyme Q, and plastoquinone (PQ) are electron carriers in oxidative phosphorylation and photosynthesis, respectively. The quinoid nucleus of ubiquinone is derived from the shikimate pathway; 4-hydroxybenzoate is directly formed from chorismate in bacteria, while it can be formed from either chorismate or tyrosine in yeast. The following biosynthesis of terpenoid moiety involves reactions of prenylation, decarboxylation, and three hydroxylations alternating with three methylations. The order of these reactions are somewhat different between bacteria and yeast. Phylloquinone (vitamin K1), menaquinone (vitamin K2), and tocopherol (vitamin E) are fat-soluble vitamins. Phylloquinone is a compound present in all photosynthetic plants serving as a cofactor for photosystem I-mediated electron transport. Menaquinone is an obligatory component of the electron-transfer pathway in bacteria.

Menaquinone biosynthesis, chorismate (+ polyprenyl-PP) => menaquinol (module M00116, complete in this genome)
1) Chorismate <=> Isochorismate (R01717, EC 5.4.4.2). Catalysed by menaquinone-specific isochorismate synthase: GUY17_20215.
2) Isochorismate => 2-Succinyl-5-enolpyruvyl-6-hydroxy-3-cyclohexene-1-carboxylate. Isochorismate + 2-Oxoglutarate <=> 2-Succinyl-5-enolpyruvyl-6-hydroxy-3-cyclohexene-1-carboxylate + CO2 (R08165, EC 2.2.1.9). Catalysed by 2-succinyl-5-enolpyruvyl-6-hydroxy-3-cyclohexene-1-carboxylate synthase: GUY17_01515.
3) 2-Succinyl-5-enolpyruvyl-6-hydroxy-3-cyclohexene-1-carboxylate => (1R,6R)-6-Hydroxy-2-succinylcyclohexa-2,4-diene-1-carboxylate. 2-Succinyl-5-enolpyruvyl-6-hydroxy-3-cyclohexene-1-carboxylate <=> (1R,6R)-6-Hydroxy-2-succinylcyclohexa-2,4-diene-1-carboxylate + Pyruvate (R08166, EC 4.2.99.20). Catalysed by 2-succinyl-6-hydroxy-2,4-cyclohexadiene-1-carboxylate synthase: menH (GUY17_01510).
4) (1R,6R)-6-Hydroxy-2-succinylcyclohexa-2,4-diene-1-carboxylate => 2-Succinylbenzoate. 2-Succinylbenzoate + H2O <=> (1R,6R)-6-Hydroxy-2-succinylcyclohexa-2,4-diene-1-carboxylate (R04031, EC 4.2.1.113). Catalysed by o-succinylbenzoate synthase: menC (GUY17_01505).
5) 2-Succinylbenzoate => 2-Succinylbenzoyl-CoA. ATP + 2-Succinylbenzoate + CoA <=> AMP + Diphosphate + 2-Succinylbenzoyl-CoA (R04030, EC 6.2.1.26). Catalysed by o-succinylbenzoate---CoA ligase: menE (GUY17_01500).
6) 2-Succinylbenzoyl-CoA <=> 1,4-Dihydroxy-2-naphthoyl-CoA. 2-Succinylbenzoyl-CoA <=> 1,4-Dihydroxy-2-naphthoyl-CoA + H2O (R07263, EC 4.1.3.36). Catalysed by naphthoate synthase: GUY17_20855.
7) 1,4-Dihydroxy-2-naphthoyl-CoA => 1,4-Dihydroxy-2-naphthoate. 1,4-Dihydroxy-2-naphthoyl-CoA + H2O <=> 1,4-Dihydroxy-2-naphthoate + CoA (R07262, EC 3.1.2.28). Catalysed by 1,4-dihydroxy-2-naphthoyl-CoA hydrolase: GUY17_03080.
8) 1,4-Dihydroxy-2-naphthoate + all-trans-Polyprenyl diphosphate => Demethylmenaquinol. all-trans-Polyprenyl diphosphate + 1,4-Dihydroxy-2-naphthoate <=> Demethylmenaquinol + Diphosphate + CO2 (R10757, EC 2.5.1.74). Catalysed by 1,4-dihydroxy-2-naphthoate polyprenyltransferase: GUY17_14615.
9) Demethylmenaquinol => Menaquinol. Demethylmenaquinol + S-Adenosyl-L-methionine <=> Menaquinol + S-Adenosyl-L-homocysteine (R09736, EC 2.1.1.163). Catalysed by demethylmenaquinone methyltransferase / 2-methoxy-6-polyprenyl-1,4-benzoquinol methylase: ubiE (GUY17_02625).

Ubiquinone biosynthesis, prokaryotes, chorismate (+ polyprenyl-PP) => ubiquinol (module M00117, complete in this genome)
1) Chorismate <=> 4-Hydroxybenzoate. 4-Hydroxybenzoate + Pyruvate <=> Chorismate (R01302, EC 4.1.3.40). Catalysed by chorismate lyase: GUY17_00255.
2) 4-Hydroxybenzoate + all-trans-Polyprenyl diphosphate => 4-Hydroxy-3-polyprenylbenzoate. all-trans-Polyprenyl diphosphate + 4-Hydroxybenzoate <=> 4-Hydroxy-3-polyprenylbenzoate + Diphosphate (R05000, EC 2.5.1.39). Catalysed by 4-hydroxybenzoate polyprenyltransferase: GUY17_18060.
3) 4-Hydroxy-3-polyprenylbenzoate => 2-Polyprenylphenol. 2-Polyprenylphenol + CO2 <=> 4-Hydroxy-3-polyprenylbenzoate (R04985, EC 4.1.1.98). Catalysed by 4-hydroxy-3-polyprenylbenzoate decarboxylase: ubiD (GUY17_18035); flavin prenyltransferase: GUY17_03390.
4) 2-Polyprenylphenol => 2-Polyprenyl-6-hydroxyphenol. 2-Polyprenylphenol + NADPH + H+ + Oxygen <=> 2-Polyprenyl-6-hydroxyphenol + NADP+ + H2O (R08768, EC 1.14.13.240). Catalysed by 2-polyprenylphenol 6-hydroxylase: GUY17_03850.
5) 2-Polyprenyl-6-hydroxyphenol => 2-Polyprenyl-6-methoxyphenol. 2-Polyprenyl-6-hydroxyphenol + S-Adenosyl-L-methionine <=> 2-Polyprenyl-6-methoxyphenol + S-Adenosyl-L-homocysteine (R08769, EC 2.1.1.222). Catalysed by 2-polyprenyl-6-hydroxyphenyl methylase / 3-demethylubiquinone-9 3-methyltransferase: ubiG (GUY17_11350).
6) 2-Polyprenyl-6-methoxyphenol => 2-Methoxy-6-all-trans-polyprenyl-1,4-benzoquinol. 2-Polyprenyl-6-methoxyphenol + Oxygen <=> 2-Methoxy-6-all-trans-polyprenyl-1,4-benzoquinol + H2O (R12658, EC 1.14.13.-). Catalysed by 2-octaprenyl-6-methoxyphenol hydroxylase: ubiH (GUY17_03845).
7) 2-Methoxy-6-all-trans-polyprenyl-1,4-benzoquinol => 5-Methoxy-2-methyl-3-(all-trans-polyprenyl)benzene-1,4-diol. S-Adenosyl-L-methionine + 2-Methoxy-6-all-trans-polyprenyl-1,4-benzoquinol <=> S-Adenosyl-L-homocysteine + 5-Methoxy-2-methyl-3-(all-trans-polyprenyl)benzene-1,4-diol (R09737, EC 2.1.1.201). Catalysed by demethylmenaquinone methyltransferase / 2-methoxy-6-polyprenyl-1,4-benzoquinol methylase: ubiE.
8) 5-Methoxy-2-methyl-3-(all-trans-polyprenyl)benzene-1,4-diol => 3-Demethylubiquinol. 5-Methoxy-2-methyl-3-(all-trans-polyprenyl)benzene-1,4-diol + Reduced acceptor + Oxygen <=> 3-Demethylubiquinol + Acceptor + H2O (R12067, EC 1.14.99.60). Catalysed by 3-demethoxyubiquinol 3-hydroxylase: GUY17_16635.
9) 3-Demethylubiquinol => Ubiquinol. S-Adenosyl-L-methionine + 3-Demethylubiquinol <=> S-Adenosyl-L-homocysteine + Ubiquinol (R12657, EC 2.1.1.64). Catalysed by 2-polyprenyl-6-hydroxyphenyl methylase / 3-demethylubiquinone-9 3-methyltransferase: ubiG.

Ubiquinone biosynthesis, O2-independent, prokaryotes, chorismate (+ polyprenyl-PP) => ubiquinol (module M00989, complete in this genome)
1) Chorismate <=> 4-Hydroxybenzoate. Reaction R01302 (GUY17_00255), as in step 1 of module M00117.
2) 4-Hydroxybenzoate + all-trans-Polyprenyl diphosphate => 4-Hydroxy-3-polyprenylbenzoate. Reaction R05000 (GUY17_18060), as in step 2 of module M00117.
3) 4-Hydroxy-3-polyprenylbenzoate => 2-Polyprenylphenol. Reaction R04985 (ubiD, GUY17_03390), as in step 3 of module M00117.
4) 2-Polyprenylphenol => 2-Polyprenyl-6-hydroxyphenol. 2-Polyprenylphenol + Prephenate + Acceptor <=> 2-Polyprenyl-6-hydroxyphenol + Phenylpyruvate + CO2 + Reduced acceptor (R13439, EC 1.97.1.15). Catalysed by 2-(all-trans-polyprenyl)phenol 6-hydroxylase (prephenate) UbiU: GUY17_05460; 2-(all-trans-polyprenyl)phenol 6-hydroxylase (prephenate) UbiV: GUY17_05455.
5) 2-Polyprenyl-6-hydroxyphenol => 2-Polyprenyl-6-methoxyphenol. Reaction R08769 (ubiG), as in step 5 of module M00117.
6) 2-Polyprenyl-6-methoxyphenol => 2-Methoxy-6-all-trans-polyprenyl-1,4-benzoquinol. 2-Polyprenyl-6-methoxyphenol + Prephenate + Acceptor <=> 2-Methoxy-6-all-trans-polyprenyl-1,4-benzoquinol + Phenylpyruvate + CO2 + Reduced acceptor (R13440, EC 1.97.1.15). Catalysed by 2-(all-trans-polyprenyl)phenol 6-hydroxylase (prephenate) UbiU: GUY17_05460; 2-(all-trans-polyprenyl)phenol 6-hydroxylase (prephenate) UbiV: GUY17_05455.
7) 2-Methoxy-6-all-trans-polyprenyl-1,4-benzoquinol => 5-Methoxy-2-methyl-3-(all-trans-polyprenyl)benzene-1,4-diol. Reaction R09737 (ubiE), as in step 7 of module M00117.
8) 5-Methoxy-2-methyl-3-(all-trans-polyprenyl)benzene-1,4-diol => 3-Demethylubiquinol. 5-Methoxy-2-methyl-3-(all-trans-polyprenyl)benzene-1,4-diol + Prephenate + Acceptor <=> 3-Demethylubiquinol + Phenylpyruvate + CO2 + Reduced acceptor (R13441, EC 1.97.1.15). Catalysed by 2-(all-trans-polyprenyl)phenol 6-hydroxylase (prephenate) UbiU: GUY17_05460; 2-(all-trans-polyprenyl)phenol 6-hydroxylase (prephenate) UbiV: GUY17_05455.
9) 3-Demethylubiquinol => Ubiquinol. Reaction R12657 (ubiG), as in step 9 of module M00117.

Further reactions
  Links 2-Polyprenyl-3-methyl-6-methoxy-1,4-benzoquinone and 2-Polyprenyl-3-methyl-5-hydroxy-6-methoxy-1,4-benzoquinone. 2-Polyprenyl-3-methyl-6-methoxy-1,4-benzoquinone + Reduced acceptor + Oxygen <=> 2-Polyprenyl-3-methyl-5-hydroxy-6-methoxy-1,4-benzoquinone + Acceptor + H2O (R08775, EC 1.14.13.-). Catalysed by 3-demethoxyubiquinol 3-hydroxylase: GUY17_16635.
  3-(4-Hydroxyphenyl)pyruvate => Homogentisate. 3-(4-Hydroxyphenyl)pyruvate + Oxygen <=> Homogentisate + CO2 (R02521, EC 1.13.11.27). Catalysed by 4-hydroxyphenylpyruvate dioxygenase: hppD (GUY17_12355).
  2-Polyprenyl-6-methoxyphenol + Oxygen <=> 2-Polyprenyl-6-methoxy-1,4-benzoquinone + H2O (R08773, EC 1.14.13.-). Catalysed by 2-octaprenyl-6-methoxyphenol hydroxylase: ubiH.
  2-Polyprenyl-6-methoxy-1,4-benzoquinone + S-Adenosyl-L-methionine <=> 2-Polyprenyl-3-methyl-6-methoxy-1,4-benzoquinone + S-Adenosyl-L-homocysteine (R08774). Catalysed by demethylmenaquinone methyltransferase / 2-methoxy-6-polyprenyl-1,4-benzoquinol methylase: ubiE.

Other genes on the map
  GUY17_05465: SCP2 domain-containing protein [K24843]

Modules complete in this genome
  Menaquinone biosynthesis, chorismate (+ polyprenyl-PP) => menaquinol (M00116)
  Ubiquinone biosynthesis, prokaryotes, chorismate (+ polyprenyl-PP) => ubiquinol (M00117)
  Ubiquinone biosynthesis, O2-independent, prokaryotes, chorismate (+ polyprenyl-PP) => ubiquinol (M00989)
